One subsystem of Model Exported from COBRA Toolbox (chan-csu/Reinforcement_Learning_Modeling), a genome-scale metabolic model of Escherichia coli str. K-12 substr. MG1655: 270 reactions and 7 genes (part 2 of 2).

134. Glycerol-3-phosphate transport via diffusion (extracellular to periplasm)
   Glycerol 3-phosphate [extracellular] ⇌ Glycerol 3-phosphate [periplasm]
   Genes: phoE [b0241] or ompF [b0929] or ompN [b1377] or ompC [b2215]

135. D-glycerate transport via diffusion (extracellular to periplasm)
   (R)-Glycerate [extracellular] ⇌ (R)-Glycerate [periplasm]
   Genes: phoE [b0241] or ompF [b0929] or ompN [b1377] or ompC [b2215]

136. GTP transport via diffusion (extracellular to periplasm)
   GTP [extracellular] ⇌ GTP [periplasm]
   Genes: phoE [b0241] or ompF [b0929] or ompN [b1377] or ompC [b2215]

137. Hydrogen peroxide transport via diffusion (external)
   Hydrogen peroxide [extracellular] ⇌ Hydrogen peroxide [periplasm]
   Genes: phoE [b0241] or ompF [b0929] or ompN [b1377] or ompC [b2215]

138. H2O transport via diffusion (extracellular to periplasm)
   H2O [extracellular] ⇌ H2O [periplasm]
   Genes: ompA [b0957] or ompL [b3875] or ompC [b2215] or phoE [b0241] or ompG [b1319] or ompN [b1377] or ompF [b0929] (can also be spontaneous)

139. Glycolate transport via diffusion (extracellular to periplasm)
   Glycolate [extracellular] ⇌ Glycolate [periplasm]
   Genes: phoE [b0241] or ompF [b0929] or ompN [b1377] or ompC [b2215]

140. Glycerol transport via diffusion (extracellular to periplasm)
   Glycerol [extracellular] ⇌ Glycerol [periplasm]
   Genes: phoE [b0241] or ompF [b0929] or ompN [b1377] or ompC [b2215]

141. H2s transport via diffusion (extracellular to periplasm)
   Hydrogen sulfide [extracellular] ⇌ Hydrogen sulfide [periplasm]
   Genes: phoE [b0241] or ompF [b0929] or ompN [b1377] or ompC [b2215]

142. Hydrogen transport via diffusion (extracellular to periplasm)
   Hydrogen [extracellular] ⇌ Hydrogen [periplasm]
   Genes: phoE [b0241] or ompF [b0929] or ompN [b1377] or ompC [b2215]

143. 3-hydroxycinnamic acid transport via diffusion (extracellular to periplasm)
   3-hydroxycinnamic acid [extracellular] ⇌ 3-hydroxycinnamic acid [periplasm]
   Genes: phoE [b0241] or ompF [b0929] or ompN [b1377] or ompC [b2215]

144. Glycine transport via diffusion (extracellular to periplasm)
   Glycine [extracellular] ⇌ Glycine [periplasm]
   Genes: phoE [b0241] or ompF [b0929] or ompN [b1377] or ompC [b2215]

145. GMP transport via diffusion (extracellular to periplasm)
   GMP [extracellular] ⇌ GMP [periplasm]
   Genes: ompN [b1377] or ompC [b2215] or phoE [b0241] or ompF [b0929]

146. Mercury (Hg+2) transport via diffusion (extracellular to periplasm)
   Mercury charged 2 [extracellular] ⇌ Mercury charged 2 [periplasm]
   Genes: phoE [b0241] or ompF [b0929] or ompN [b1377] or ompC [b2215]

147. L-histidine transport via diffusion (extracellular to periplasm)
   L-Histidine [extracellular] ⇌ L-Histidine [periplasm]
   Genes: phoE [b0241] or ompF [b0929] or ompN [b1377] or ompC [b2215]

148. L-homoserine transport via diffusion (extracellular to periplasm)
   L-Homoserine [extracellular] ⇌ L-Homoserine [periplasm]
   Genes: phoE [b0241] or ompF [b0929] or ompN [b1377] or ompC [b2215]

149. Guanosine transport via diffusion (extracellular to periplasm)
   Guanosine [extracellular] ⇌ Guanosine [periplasm]
   Genes: phoE [b0241] or ompF [b0929] or ompN [b1377] or ompC [b2215]

150. Glutathione (ox) transport via diffusion (extracellular to periplasm)
   Oxidized glutathione [extracellular] ⇌ Oxidized glutathione [periplasm]
   Genes: phoE [b0241] or ompF [b0929] or ompN [b1377] or ompC [b2215]

151. 3-(3-hydroxyphenyl)propionate transport via diffusion (extracellular to periplasm)
   3-(3-hydroxy-phenyl)propionate [extracellular] ⇌ 3-(3-hydroxy-phenyl)propionate [periplasm]
   Genes: ompF [b0929] or ompN [b1377] or ompC [b2215] or phoE [b0241]

152. Glutathione transport via diffusion (extracellular to periplasm)
   Reduced glutathione [extracellular] ⇌ Reduced glutathione [periplasm]
   Genes: phoE [b0241] or ompF [b0929] or ompN [b1377] or ompC [b2215]

153. Hexanoate transport via diffusion (extracellular to periplasm)
   Hexanoate (n-C6:0) [extracellular] ⇌ Hexanoate (n-C6:0) [periplasm]
   Genes: ompC [b2215] or phoE [b0241] or ompF [b0929] or ompN [b1377]

154. Isethionate transport via diffusion (extracellular to periplasm)
   Isethionic acid [extracellular] ⇌ Isethionic acid [periplasm]
   Genes: phoE [b0241] or ompF [b0929] or ompN [b1377] or ompC [b2215]

155. Hypoxanthine transport via diffusion (extracellular to periplasm)
   Hypoxanthine [extracellular] ⇌ Hypoxanthine [periplasm]
   Genes: phoE [b0241] or ompF [b0929] or ompN [b1377] or ompC [b2215]

156. Proton transport via diffusion (extracellular to periplasm)
   H+ [extracellular] ⇌ H+ [periplasm]
   Genes: ompF [b0929] or ompN [b1377] or ompC [b2215] or phoE [b0241]

157. Potassium transport via diffusion (extracellular to periplasm)
   Potassium [extracellular] ⇌ Potassium [periplasm]
   Genes: phoE [b0241] or ompF [b0929] or ompN [b1377] or ompC [b2215]

158. L-lactate transport via diffusion (extracellular to periplasm)
   L-Lactate [extracellular] ⇌ L-Lactate [periplasm]
   Genes: ompF [b0929] or ompN [b1377] or ompC [b2215] or phoE [b0241]

159. L-alanyl-D-glutamate transport via diffusion (extracellular to periplasm)
   L-alanine-D-glutamate [extracellular] ⇌ L-alanine-D-glutamate [periplasm]
   Genes: ompC [b2215] or ompN [b1377] or phoE [b0241] or ompF [b0929]

160. L-idonate transport via diffusion (extracellular to periplasm)
   L-Idonate [extracellular] ⇌ L-Idonate [periplasm]
   Genes: phoE [b0241] or ompF [b0929] or ompN [b1377] or ompC [b2215]

161. Lipoate transport via diffusion (extracellular to periplasm)
   Lipoate [extracellular] ⇌ Lipoate [periplasm]
   Genes: ompN [b1377] or ompC [b2215] or ompF [b0929] or phoE [b0241]

162. L-alanyl-L-glutamate transport via diffusion (extracellular to periplasm)
   L-alanine-L-glutamate [extracellular] ⇌ L-alanine-L-glutamate [periplasm]
   Genes: ompC [b2215] or ompN [b1377] or phoE [b0241] or ompF [b0929]

163. L-isoleucine transport via diffusion (extracellular to periplasm)
   L-Isoleucine [extracellular] ⇌ L-Isoleucine [periplasm]
   Genes: phoE [b0241] or ompF [b0929] or ompN [b1377] or ompC [b2215]

164. IMP transport via diffusion (extracellular to periplasm)
   IMP [extracellular] ⇌ IMP [periplasm]
   Genes: phoE [b0241] or ompF [b0929] or ompN [b1377] or ompC [b2215]

165. Indole transport via diffusion (extracellular to periplasm)
   Indole [extracellular] ⇌ Indole [periplasm]
   Genes: phoE [b0241] or ompF [b0929] or ompN [b1377] or ompC [b2215]

166. Inositol transport via diffusion (extracellular to periplasm)
   Myo-Inositol [extracellular] ⇌ Myo-Inositol [periplasm]
   Genes: phoE [b0241] or ompF [b0929] or ompN [b1377] or ompC [b2215]

167. Lactose transport via diffusion (extracellular to periplasm)
   Lactose [extracellular] ⇌ Lactose [periplasm]
   Genes: phoE [b0241] or ompF [b0929] or ompN [b1377] or ompC [b2215]

168. L-leucine transport via diffusion (extracellular to periplasm)
   L-Leucine [extracellular] ⇌ L-Leucine [periplasm]
   Genes: phoE [b0241] or ompF [b0929] or ompN [b1377] or ompC [b2215]

169. L-lysine transport via diffusion (extracellular to periplasm)
   L-Lysine [extracellular] ⇌ L-Lysine [periplasm]
   Genes: phoE [b0241] or ompF [b0929] or ompN [b1377] or ompC [b2215]

170. L-Lyxose transport via diffusion (extracellular to periplasm)
   L-Lyxose [extracellular] ⇌ L-Lyxose [periplasm]
   Genes: phoE [b0241] or ompF [b0929] or ompN [b1377] or ompC [b2215]

171. D-Malate transport via diffusion (extracellular to periplasm)
   D-Malate [extracellular] ⇌ D-Malate [periplasm]
   Genes: ompC [b2215] or ompN [b1377] or phoE [b0241] or ompF [b0929]

172. Melibiose transport via diffusion (extracellular to periplasm)
   Melibiose [extracellular] ⇌ Melibiose [periplasm]
   Genes: phoE [b0241] or ompF [b0929] or ompN [b1377] or ompC [b2215]

173. Methanol transport via diffusion (extracellular to periplasm)
   Methanol [extracellular] ⇌ Methanol [periplasm]
   Genes: ompN [b1377] or ompF [b0929] or ompC [b2215] or phoE [b0241]

174. D-methionine transport via diffusion (extracellular to periplasm)
   D-Methionine [extracellular] ⇌ D-Methionine [periplasm]
   Genes: phoE [b0241] or ompF [b0929] or ompN [b1377] or ompC [b2215]

175. L-methionine S-oxide diffusion (extracellular)
   L-Methionine Sulfoxide [extracellular] ⇌ L-Methionine Sulfoxide [periplasm]
   Genes: phoE [b0241] or ompF [b0929] or ompN [b1377] or ompC [b2215]

176. Malate transport via diffusion (extracellular to periplasm)
   L-Malate [extracellular] ⇌ L-Malate [periplasm]
   Genes: phoE [b0241] or ompF [b0929] or ompN [b1377] or ompC [b2215]

177. L-methionine R-oxide diffusion (extracellular)
   L-methionine-R-sulfoxide [extracellular] ⇌ L-methionine-R-sulfoxide [periplasm]
   Genes: phoE [b0241] or ompF [b0929] or ompN [b1377] or ompC [b2215]

178. Mannose 6-phosphate transport via diffusion (extracellular to periplasm)
   D-Mannose 6-phosphate [extracellular] ⇌ D-Mannose 6-phosphate [periplasm]
   Genes: phoE [b0241] or ompF [b0929] or ompN [b1377] or ompC [b2215]

179. 2-O-alpha-mannosyl-D-glycerate transport via diffusion (extracellular to periplasm)
   2(alpha-D-Mannosyl)-D-glycerate [extracellular] ⇌ 2(alpha-D-Mannosyl)-D-glycerate [periplasm]
   Genes: phoE [b0241] or ompF [b0929] or ompN [b1377] or ompC [b2215]

180. L-methionine transport via diffusion (extracellular to periplasm)
   L-Methionine [extracellular] ⇌ L-Methionine [periplasm]
   Genes: phoE [b0241] or ompF [b0929] or ompN [b1377] or ompC [b2215]

181. D-mannose transport via diffusion (extracellular to periplasm)
   D-Mannose [extracellular] ⇌ D-Mannose [periplasm]
   Genes: phoE [b0241] or ompF [b0929] or ompN [b1377] or ompC [b2215]

182. Magnesium (Mg+2) transport via diffusion (extracellular to periplasm)
   Magnesium [extracellular] ⇌ Magnesium [periplasm]
   Genes: phoE [b0241] or ompF [b0929] or ompN [b1377] or ompC [b2215]

183. Minocycline transport via diffusion (extracellular to periplasm)
   Minocycline [extracellular] ⇌ Minocycline [periplasm]
   Genes: ompN [b1377] or ompC [b2215] or ompF [b0929] or phoE [b0241]

184. S-methyl-L-methionine transport via diffusion (extracellular to periplasm)
   S-Methyl-L-methionine [extracellular] ⇌ S-Methyl-L-methionine [periplasm]
   Genes: phoE [b0241] or ompF [b0929] or ompN [b1377] or ompC [b2215]

185. Molybdate transport via diffusion (extracellular to periplasm)
   Molybdate [extracellular] ⇌ Molybdate [periplasm]
   Genes: phoE [b0241] or ompF [b0929] or ompN [b1377] or ompC [b2215]

186. Mannitol transport via diffusion (extracellular to periplasm)
   D-Mannitol [extracellular] ⇌ D-Mannitol [periplasm]
   Genes: phoE [b0241] or ompF [b0929] or ompN [b1377] or ompC [b2215]

187. Manganese (Mn+2) transport via diffusion (extracellular to periplasm)
   Manganese [extracellular] ⇌ Manganese [periplasm]
   Genes: phoE [b0241] or ompF [b0929] or ompN [b1377] or ompC [b2215]

188. Ammonia transport via diffusion (extracellular to periplasm)
   Ammonium [extracellular] ⇌ Ammonium [periplasm]
   Genes: phoE [b0241] or ompF [b0929] or ompN [b1377] or ompC [b2215]

189. Methanesulfonate transport via diffusion (extracellular to periplasm)
   Methanesulfonate [extracellular] ⇌ Methanesulfonate [periplasm]
   Genes: phoE [b0241] or ompF [b0929] or ompN [b1377] or ompC [b2215]

190. Nitrious oxide transport via diffusion (extracellular to periplasm)
   Nitrous oxide [extracellular] ⇌ Nitrous oxide [periplasm]
   Genes: phoE [b0241] or ompF [b0929] or ompN [b1377] or ompC [b2215]

191. Nickel transport via diffusion (extracellular to periplasm)
   Nickel [extracellular] ⇌ Nickel [periplasm]
   Genes: phoE [b0241] or ompF [b0929] or ompN [b1377] or ompC [b2215]

192. Nicotinic acid transport via diffusion (extracellular to periplasm)
   Nicotinate [extracellular] ⇌ Nicotinate [periplasm]
   Genes: phoE [b0241] or ompF [b0929] or ompN [b1377] or ompC [b2215]

193. NMN transport via diffusion (extracellular to periplasm)
   NMN [extracellular] ⇌ NMN [periplasm]
   Genes: phoE [b0241] or ompF [b0929] or ompN [b1377] or ompC [b2215]

194. Nitrite transport via diffusion (extracellular to periplasm)
   Nitrite [extracellular] ⇌ Nitrite [periplasm]
   Genes: phoE [b0241] or ompF [b0929] or ompN [b1377] or ompC [b2215]

195. Nitrate transport via diffusion (extracellular to periplasm)
   Nitrate [extracellular] ⇌ Nitrate [periplasm]
   Genes: ompN [b1377] or phoE [b0241] or ompF [b0929] or ompC [b2215]

196. Sodium transport via diffusion (extracellular to periplasm)
   Sodium [extracellular] ⇌ Sodium [periplasm]
   Genes: phoE [b0241] or ompF [b0929] or ompN [b1377] or ompC [b2215]

197. Nitric oxide transport via diffusion (extracellular to periplasm)
   Nitric oxide [extracellular] ⇌ Nitric oxide [periplasm]
   Genes: phoE [b0241] or ompF [b0929] or ompN [b1377] or ompC [b2215]

198. Ornithine transport via diffusion (extracellular to periplasm)
   Ornithine [extracellular] ⇌ Ornithine [periplasm]
   Genes: phoE [b0241] or ompF [b0929] or ompN [b1377] or ompC [b2215]

199. Orotate transport via diffusion (extracellular to periplasm)
   Orotate [extracellular] ⇌ Orotate [periplasm]
   Genes: ompC [b2215] or ompN [b1377] or ompF [b0929] or phoE [b0241]

200. Phenethylacetaldehyde transport via diffusion (extracellular to periplasm)
   Phenylacetaldehyde [extracellular] ⇌ Phenylacetaldehyde [periplasm]
   Genes: phoE [b0241] or ompF [b0929] or ompN [b1377] or ompC [b2215]

201. Superoxide anion transport via diffusion (extracellular to periplasm)
   Superoxide anion [extracellular] ⇌ Superoxide anion [periplasm]
   Genes: ompN [b1377] or ompC [b2215] or phoE [b0241] or ompF [b0929]

202. Oxygen transport via diffusion (extracellular to periplasm)
   O2 [extracellular] ⇌ O2 [periplasm]
   Genes: phoE [b0241] or ompF [b0929] or ompN [b1377] or ompC [b2215]

203. Octanoate transport via diffusion (extracellular to periplasm)
   Octanoate (n-C8:0) [extracellular] ⇌ Octanoate (n-C8:0) [periplasm]
   Genes: phoE [b0241] or ompF [b0929] or ompN [b1377] or ompC [b2215]

204. Phenethylamine transport via diffusion (extracellular to periplasm)
   Phenethylamine [extracellular] ⇌ Phenethylamine [periplasm]
   Genes: phoE [b0241] or ompF [b0929] or ompN [b1377] or ompC [b2215]

205. L-phenylalanine transport via diffusion (extracellular to periplasm)
   L-Phenylalanine [extracellular] ⇌ L-Phenylalanine [periplasm]
   Genes: phoE [b0241] or ompF [b0929] or ompN [b1377] or ompC [b2215]

206. Phosphate transport via diffusion (extracellular to periplasm)
   Phosphate [extracellular] ⇌ Phosphate [periplasm]
   Genes: phoE [b0241] or ompF [b0929] or ompN [b1377] or ompC [b2215]

207. Pantothenate transport via diffusion (extracellular to periplasm)
   (R)-Pantothenate [extracellular] ⇌ (R)-Pantothenate [periplasm]
   Genes: phoE [b0241] or ompF [b0929] or ompN [b1377] or ompC [b2215]

208. Propanal transport via diffusion (extracellular to periplasm)
   Propanal [extracellular] ⇌ Propanal [periplasm]
   Genes: phoE [b0241] or ompF [b0929] or ompN [b1377] or ompC [b2215]

209. Propionate transport via diffusion
   Propionate (n-C3:0) [extracellular] ⇌ Propionate (n-C3:0) [periplasm]
   Genes: ompN [b1377] or ompF [b0929] or ompC [b2215] or phoE [b0241]

210. Pyridoxal transport via diffusion (extracellular)
   Pyridoxal [extracellular] ⇌ Pyridoxal [periplasm]
   Genes: ompC [b2215] or ompF [b0929] or ompN [b1377] or phoE [b0241]

211. 3-phenylpropionate transport via diffusion (extracellular to periplasm)
   Phenylpropanoate [extracellular] ⇌ Phenylpropanoate [periplasm]
   Genes: phoE [b0241] or ompF [b0929] or ompN [b1377] or ompC [b2215]

212. Phosphonate transport via diffusion (extracellular to periplasm)
   Phosphonate [extracellular] ⇌ Phosphonate [periplasm]
   Genes: phoE [b0241] or ompF [b0929] or ompN [b1377] or ompC [b2215]

213. L-Prolinylglycine transport via diffusion (extracellular to periplasm)
   L-Prolinylglycine [extracellular] ⇌ L-Prolinylglycine [periplasm]
   Genes: phoE [b0241] or ompF [b0929] or ompN [b1377] or ompC [b2215]

214. L-proline transport via diffusion (extracellular to periplasm)
   L-Proline [extracellular] ⇌ L-Proline [periplasm]
   Genes: ompN [b1377] or ompC [b2215] or phoE [b0241] or ompF [b0929]

215. Psicoselysine transporter via diffusion (extracellular)
   Psicoselysine [extracellular] ⇌ Psicoselysine [periplasm]
   Genes: ompC [b2215] or ompN [b1377] or phoE [b0241] or ompF [b0929]

216. D-sorbitol transport via diffusion (extracellular to periplasm)
   D-Sorbitol [extracellular] ⇌ D-Sorbitol [periplasm]
   Genes: phoE [b0241] or ompF [b0929] or ompN [b1377] or ompC [b2215]

217. Phospho-L-serine transport via diffusion (extracellular to periplasm)
   O-Phospho-L-serine [extracellular] ⇌ O-Phospho-L-serine [periplasm]
   Genes: phoE [b0241] or ompF [b0929] or ompN [b1377] or ompC [b2215]

218. Selenate transport via diffusion (extracellular to periplasm)
   Selenate [extracellular] ⇌ Selenate [periplasm]
   Genes: ompN [b1377] or ompF [b0929] or ompC [b2215] or phoE [b0241]

219. Pyruvate transport via diffusion (extracellular to periplasm)
   Pyruvate [extracellular] ⇌ Pyruvate [periplasm]
   Genes: phoE [b0241] or ompF [b0929] or ompN [b1377] or ompC [b2215]

220. L-serine transport via diffusion (extracellular to periplasm)
   L-Serine [extracellular] ⇌ L-Serine [periplasm]
   Genes: phoE [b0241] or ompF [b0929] or ompN [b1377] or ompC [b2215]

221. Putrescine transport via diffusion (extracellular to periplasm)
   Putrescine [extracellular] ⇌ Putrescine [periplasm]
   Genes: phoE [b0241] or ompF [b0929] or ompN [b1377] or ompC [b2215]

222. Quinate transport via diffusion (extracellular to periplasm)
   Quinate [extracellular] ⇌ Quinate [periplasm]
   Genes: ompC [b2215] or ompN [b1377] or phoE [b0241] or ompF [b0929]

223. Shikimate transport via diffusion (extracellular to periplasm)
   Shikimate [extracellular] ⇌ Shikimate [periplasm]
   Genes: phoE [b0241] or ompF [b0929] or ompN [b1377] or ompC [b2215]

224. Selenite transport via diffusion (extracellular to periplasm)
   Selenite [extracellular] ⇌ Selenite [periplasm]
   Genes: ompN [b1377] or ompF [b0929] or ompC [b2215] or phoE [b0241]

225. SO2 transport via diffusion (extracellular to periplasm)
   Sulfur dioxide [extracellular] ⇌ Sulfur dioxide [periplasm]
   Genes: phoE [b0241] or ompF [b0929] or ompN [b1377] or ompC [b2215]

226. Sulfite transport via diffusion (extracellular to periplasm)
   Sulfite [extracellular] ⇌ Sulfite [periplasm]
   Genes: phoE [b0241] or ompF [b0929] or ompN [b1377] or ompC [b2215]

227. Sulfate transport via diffusion (extracellular to periplasm)
   Sulfate [extracellular] ⇌ Sulfate [periplasm]
   Genes: phoE [b0241] or ompF [b0929] or ompN [b1377] or ompC [b2215]

228. Pyridoxamine transport via diffusion (extracellular)
   Pyridoxamine [extracellular] ⇌ Pyridoxamine [periplasm]
   Genes: ompC [b2215] or ompF [b0929] or ompN [b1377] or phoE [b0241]

229. Pyridoxine transport via diffusion (extracellular)
   Pyridoxine [extracellular] ⇌ Pyridoxine [periplasm]
   Genes: ompC [b2215] or ompF [b0929] or ompN [b1377] or phoE [b0241]

230. Spermidine transport via diffusion (extracellular to periplasm)
   Spermidine [extracellular] ⇌ Spermidine [periplasm]
   Genes: phoE [b0241] or ompF [b0929] or ompN [b1377] or ompC [b2215]

231. Thiamine transport via diffusion (extracellular to periplasm)
   Thiamin [extracellular] ⇌ Thiamin [periplasm]
   Genes: phoE [b0241] or ompF [b0929] or ompN [b1377] or ompC [b2215]

232. Phospho-L-threonine transport via diffusion (extracellular to periplasm)
   L-Threonine O-3-phosphate [extracellular] ⇌ L-Threonine O-3-phosphate [periplasm]
   Genes: phoE [b0241] or ompF [b0929] or ompN [b1377] or ompC [b2215]

233. Succinate transport via diffusion (extracellular to periplasm)
   Succinate [extracellular] ⇌ Succinate [periplasm]
   Genes: phoE [b0241] or ompF [b0929] or ompN [b1377] or ompC [b2215]

234. L-threonine transport via diffusion (extracellular to periplasm)
   L-Threonine [extracellular] ⇌ L-Threonine [periplasm]
   Genes: phoE [b0241] or ompF [b0929] or ompN [b1377] or ompC [b2215]

235. Sucrose transport transport via diffusion (extracellular to periplasm)
   Sucrose [extracellular] ⇌ Sucrose [periplasm]
   Genes: phoE [b0241] or ompF [b0929] or ompN [b1377] or ompC [b2215]

236. Thymine transport via diffusion (extracellular to periplasm)
   Thymine [extracellular] ⇌ Thymine [periplasm]
   Genes: ompF [b0929] or ompN [b1377] or ompC [b2215] or phoE [b0241]

237. Ribose 5-phosphate transport via diffusion (extracellular to periplasm)
   Alpha-D-Ribose 5-phosphate [extracellular] ⇌ Alpha-D-Ribose 5-phosphate [periplasm]
   Genes: phoE [b0241] or ompF [b0929] or ompN [b1377] or ompC [b2215]

238. Trimethylamine N-oxide transport via diffusion (extracellular to periplasm)
   Trimethylamine N-oxide [extracellular] ⇌ Trimethylamine N-oxide [periplasm]
   Genes: phoE [b0241] or ompF [b0929] or ompN [b1377] or ompC [b2215]

239. Sulfoaceate transport via diffusion (extracellular to periplasm)
   Sulfoacetate [extracellular] ⇌ Sulfoacetate [periplasm]
   Genes: ompN [b1377] or ompC [b2215] or phoE [b0241] or ompF [b0929]

240. D-tartrate transport via diffusion (extracellular to periplasm)
   D-tartrate [extracellular] ⇌ D-tartrate [periplasm]
   Genes: ompN [b1377] or ompC [b2215] or phoE [b0241] or ompF [b0929]

241. Trimethylamine transport via diffusion (extracellular to periplasm)
   Trimethylamine [extracellular] ⇌ Trimethylamine [periplasm]
   Genes: phoE [b0241] or ompF [b0929] or ompN [b1377] or ompC [b2215]

242. Tartrate transport via diffusion (extracellular to periplasm)
   L-tartrate [extracellular] ⇌ L-tartrate [periplasm]
   Genes: phoE [b0241] or ompF [b0929] or ompN [b1377] or ompC [b2215]

243. Taurine transport via diffusion (extracellular to periplasm)
   Taurine [extracellular] ⇌ Taurine [periplasm]
   Genes: phoE [b0241] or ompF [b0929] or ompN [b1377] or ompC [b2215]

244. Thiocyanate transport via diffusion (extracellular to periplasm)
   Thiocyanate [extracellular] ⇌ Thiocyanate [periplasm]
   Genes: phoE [b0241] or ompF [b0929] or ompN [b1377] or ompC [b2215]

245. Trehalose transport via diffusion (extracellular to periplasm)
   Trehalose [extracellular] ⇌ Trehalose [periplasm]
   Genes: phoE [b0241] or ompF [b0929] or ompN [b1377] or ompC [b2215]

246. Thymidine transport via diffusion (extracellular to periplasm)
   Thymidine [extracellular] ⇌ Thymidine [periplasm]
   Genes: phoE [b0241] or ompF [b0929] or ompN [b1377] or ompC [b2215]

247. L-tryptophan transport via diffusion (extracellular to periplasm)
   L-Tryptophan [extracellular] ⇌ L-Tryptophan [periplasm]
   Genes: phoE [b0241] or ompF [b0929] or ompN [b1377] or ompC [b2215]

248. Thiosulfate transport via diffusion (extracellular to periplasm)
   Thiosulfate [extracellular] ⇌ Thiosulfate [periplasm]
   Genes: phoE [b0241] or ompF [b0929] or ompN [b1377] or ompC [b2215]

249. Tetracycline transport via diffusion (extracellular to periplasm)
   Tetracycline [extracellular] ⇌ Tetracycline [periplasm]
   Genes: ompN [b1377] or ompC [b2215] or ompF [b0929] or phoE [b0241]

250. Tyramine transport via diffusion (extracellular to periplasm)
   Tyramine [extracellular] ⇌ Tyramine [periplasm]
   Genes: phoE [b0241] or ompF [b0929] or ompN [b1377] or ompC [b2215]

251. Phopho-L-tyrosine transport via diffusion (extracellular to periplasm)
   Phosphotyrosine [extracellular] ⇌ Phosphotyrosine [periplasm]
   Genes: ompC [b2215] or phoE [b0241] or ompF [b0929] or ompN [b1377]

252. L-tyrosine transport via diffusion (extracellular to periplasm)
   L-Tyrosine [extracellular] ⇌ L-Tyrosine [periplasm]
   Genes: phoE [b0241] or ompF [b0929] or ompN [b1377] or ompC [b2215]

253. Tungstate transport via diffusion (extracellular to periplasm)
   Tungstate [extracellular] ⇌ Tungstate [periplasm]
   Genes: ompC [b2215] or ompN [b1377] or phoE [b0241] or ompF [b0929]

254. UDP-N-acetyl-D-glucosamine transport via diffusion (extracellular to periplasm)
   UDP-N-acetyl-D-glucosamine [extracellular] ⇌ UDP-N-acetyl-D-glucosamine [periplasm]
   Genes: phoE [b0241] or ompF [b0929] or ompN [b1377] or ompC [b2215]

255. L-valine transport via diffusion (extracellular to periplasm)
   L-Valine [extracellular] ⇌ L-Valine [periplasm]
   Genes: phoE [b0241] or ompF [b0929] or ompN [b1377] or ompC [b2215]

256. UDP-N-acetyl-D-galactosamine transport via diffusion (extracellular to periplasm)
   UDP-N-acetyl-D-galactosamine [extracellular] ⇌ UDP-N-acetyl-D-galactosamine [periplasm]
   Genes: phoE [b0241] or ompF [b0929] or ompN [b1377] or ompC [b2215]

257. UDPgalactose transport via diffusion (extracellular to periplasm)
   UDPgalactose [extracellular] ⇌ UDPgalactose [periplasm]
   Genes: phoE [b0241] or ompF [b0929] or ompN [b1377] or ompC [b2215]

258. Xanthine transport via diffusion (extracellular to periplasm)
   Xanthine [extracellular] ⇌ Xanthine [periplasm]
   Genes: phoE [b0241] or ompF [b0929] or ompN [b1377] or ompC [b2215]

259. XMP transport via diffusion (extracellular to periplasm)
   Xanthosine 5'-phosphate [extracellular] ⇌ Xanthosine 5'-phosphate [periplasm]
   Genes: phoE [b0241] or ompF [b0929] or ompN [b1377] or ompC [b2215]

260. Xanthosine transport via diffusion (extracellular to periplasm)
   Xanthosine [extracellular] ⇌ Xanthosine [periplasm]
   Genes: phoE [b0241] or ompF [b0929] or ompN [b1377] or ompC [b2215]

261. Ribose transport via diffusion (extracellular to periplasm)
   D-Ribose [extracellular] ⇌ D-Ribose [periplasm]
   Genes: phoE [b0241] or ompF [b0929] or ompN [b1377] or ompC [b2215]

262. UDP-D-glucuronate transport via diffusion (extracellular to periplasm)
   UDP-D-glucuronate [extracellular] ⇌ UDP-D-glucuronate [periplasm]
   Genes: phoE [b0241] or ompF [b0929] or ompN [b1377] or ompC [b2215]

263. L-xylulose transport via diffusion (extracellular to periplasm)
   L-Xylulose [extracellular] ⇌ L-Xylulose [periplasm]
   Genes: phoE [b0241] or ompF [b0929] or ompN [b1377] or ompC [b2215]

264. UDPglucose transport via diffusion (extracellular to periplasm)
   UDPglucose [extracellular] ⇌ UDPglucose [periplasm]
   Genes: phoE [b0241] or ompF [b0929] or ompN [b1377] or ompC [b2215]

265. D-xylose transport via diffusion (extracellular to periplasm)
   D-Xylose [extracellular] ⇌ D-Xylose [periplasm]
   Genes: phoE [b0241] or ompF [b0929] or ompN [b1377] or ompC [b2215]

266. Zinc (Zn+2) transport via diffusion (extracellular to periplasm)
   Zinc [extracellular] ⇌ Zinc [periplasm]
   Genes: phoE [b0241] or ompF [b0929] or ompN [b1377] or ompC [b2215]

267. L-rhamnose transport via diffusion (extracellular to periplasm)
   L-Rhamnose [extracellular] ⇌ L-Rhamnose [periplasm]
   Genes: ompC [b2215] or phoE [b0241] or ompF [b0929] or ompN [b1377]

268. UMP transport via diffusion (extracellular to periplasm)
   UMP [extracellular] ⇌ UMP [periplasm]
   Genes: ompF [b0929] or ompN [b1377] or ompC [b2215] or phoE [b0241]

269. Uracil transport via diffusion (extracellular to periplasm)
   Uracil [extracellular] ⇌ Uracil [periplasm]
   Genes: phoE [b0241] or ompF [b0929] or ompN [b1377] or ompC [b2215]

270. Urea transport via diffusion (extracellular to periplasm)
   Urea [extracellular] ⇌ Urea [periplasm]
   Genes: phoE [b0241] or ompF [b0929] or ompN [b1377] or ompC [b2215]

Subsystem: Transport, Outer Membrane Porin